# De Novo Triacylglycerol Biosynthesis TG(22:0/18:1(9Z)/22:5(7Z,10Z,13Z,16Z,19Z)) (PW135777)

Organism: Mus musculus
Category: Metabolic
Propagated by homology from PW020593

## Reactions among these elements
1. Dihydroxyacetone phosphate + NADH => Glycerol 3-phosphate + NAD; catalysed by Glycerol-3-phosphate dehydrogenase [NAD(+)], cytoplasmic (Gpd1)
2. Docosanoyl-CoA + Glycerol 3-phosphate => Coenzyme A + LysoPA(22:0/0:0); catalysed by Glycerol-3-phosphate acyltransferase (Gpam)
3. LysoPA(22:0/0:0) + Oleoyl-CoA => Coenzyme A + PA(22:0/18:1(9Z)); catalysed by 1-Acyl-sn-glycerol-3-phosphate acyltransferase
4. PA(22:0/18:1(9Z)) + Water => DG(22:0/18:1(9Z)/0:0) + Phosphate; catalysed by Phosphatidate phosphatase
5. DG(22:0/18:1(9Z)/0:0) + Clupanodonoyl-CoA => TG(22:0/18:1(9Z)/22:5(7Z,10Z,13Z,16Z,19Z)) + Coenzyme A; catalysed by Diacylglycerol O-acyltransferase

## Proteins
Glycerol-3-phosphate dehydrogenase [NAD(+)], cytoplasmic (Gpd1, P13707)

## Metabolites
Clupanodonoyl-CoA; Coenzyme A; DG(22:0/18:1(9Z)/0:0); Dihydroxyacetone phosphate; Docosanoyl-CoA; Glycerol 3-phosphate; Hydrogen Ion; LysoPA(22:0/0:0); NAD; NADH; Oleoyl-CoA; PA(22:0/18:1(9Z)); Phosphate; TG(22:0/18:1(9Z)/22:5(7Z,10Z,13Z,16Z,19Z)); Water

## Description
A triglyceride (TG, triacylglycerol, TAG, or triacylglyceride) is an ester derived from glycerol and three fatty acids. Triglycerides are the main constituents of body fat in humans and other animals, as well as vegetable fat. They are also present in the blood to enable the bidirectional transference of adipose fat and blood glucose from the liver, and are a major component of human skin oils. (Wikipedia) De novo biosynthesis of triglycerides is also known as the phosphatidic acid pathway, and it is mainly associated with the liver and adipose tissue. All membrane-localized enzymes are coloured dark green in the image. First, dihydroxyacetone phosphate (or glycerone phosphate) from glycolysis is used by the cytosolic enzyme glycerol-3-phosphate dehydrogenase [NAD(+)] to synthesize sn-glycerol 3-phosphate. Second, the mitochondrial outer membrane enzyme glycerol-3-phosphate acyltransferase esterifies an acyl-group to the sn-1 position of sn-glycerol 3-phosphate to form 1-acyl-sn-glycerol 3-phosphate (lysophosphatidic acid or LPA). The next three steps are localized to the endoplasmic reticulum membrane. The enzyme 1-acyl-sn-glycerol-3-phosphate acyltransferase converts LPA into phosphatidic acid (1,2-diacyl-sn-glycerol 3-phosphate) by esterifying an acyl-group to the sn-2 position of the glycerol backbone. Next, magnesium-dependent phosphatidate phosphatase catalyzes the conversion of phosphatidic acid into diacylglycerol. Last, the enzyme diacylglycerol O-acyltransferase synthesizes triacylglycerol from diacylglycerol and a fatty acyl-CoA.